SRR9205826.asm1 (Gibbons-Lab/2021_microbiome_course_data): Propanoate metabolism
Organism: an organism or community that the file does not name
5 reactions and 4 genes.
The model file names no subsystems; reactions are grouped by the subsystem or pathway that their identifiers have in BiGG, VMH, KEGG or MetaCyc, so a group may be only a fragment of its pathway.

1. Acetyl-CoA synthase (propionate) (ACS2), EC 6.2.1.17
   ATP + CoA + Propionate (n-C3:0) -> AMP + Propanoyl-CoA + Diphosphate  (cytosol)
   Genes: k141_67_407

2. PACPT_1
   CoA + Propionyladenylate <-> AMP + Propanoyl-CoA  (cytosol)
   Genes: k141_67_407

3. Propionyl-CoA carboxylase (PPCOAC), EC 6.4.1.3
   ATP + Bicarbonate + Propanoyl-CoA -> ADP + H+ + (S)-Methylmalonyl-CoA + Phosphate  (cytosol)
   Genes: k141_103_6 or k141_107_43 or k141_27_4

4. APAT_1
   ATP + Propionate (n-C3:0) <-> Propionyladenylate + Diphosphate  (cytosol)
   Genes: k141_67_407

5. (S)-Methylmalonate semialdehyde:NAD+ oxidoreductase (CoA-propanoylating) (MMTSAO), EC 1.2.1.27
   CoA + (S)-Methylmalonate semialdehyde + NAD+ -> CO2 + NADH + Propanoyl-CoA  (cytosol)

Genes: k141_67_407, k141_103_6, k141_107_43, k141_27_4